A KEGG organism pathway
Organism: Corynebacterium macclintockiae (Prokaryotes > Bacteria > Actinomycetota > Corynebacterium)
Genes are placed on KEGG's reference pathway by orthology. The organism may not use every step.
Only part of this genome's gene assignments is listed here.

Reaction sequence 1
1. UDP <=> dUDP. dUDP + Thioredoxin disulfide + H2O <=> Thioredoxin + UDP (R02018, EC 1.17.4.1). Catalysed by ribonucleoside-diphosphate reductase alpha chain: nrdE (ACMX9P_08235).
2. dUDP <=> dUTP. ATP + dUDP <=> ADP + dUTP (R02331, EC 2.7.4.6). Catalysed by nucleoside-diphosphate kinase: ndk (ACMX9P_07905).
3. dUTP => dUMP. dUTP + H2O <=> dUMP + Diphosphate (R02100, EC 3.6.1.23). Catalysed by dUTP diphosphatase: dut (ACMX9P_05025).
4. dUMP => dTMP. 5,10-Methylenetetrahydrofolate + dUMP + NADPH + H+ <=> Tetrahydrofolate + dTMP + NADP+ (R06613, EC 2.1.1.148). Catalysed by thymidylate synthase (FAD): thyX (ACMX9P_04790).
5. dTMP => dTDP. ATP + dTMP <=> ADP + dTDP (R02094, EC 2.7.4.9). Catalysed by dTMP kinase: ACMX9P_02350.
6. dTDP <=> dTTP. ATP + dTDP <=> ADP + dTTP (R02093, EC 2.7.4.6). Catalysed by nucleoside-diphosphate kinase: ndk.

Reaction sequence 2 (genes listed for only part of it)
1. IMP => N6-(1,2-Dicarboxyethyl)-AMP. Reaction R01135.
2. N6-(1,2-Dicarboxyethyl)-AMP => AMP. N6-(1,2-Dicarboxyethyl)-AMP <=> Fumarate + AMP (R01083, EC 4.3.2.2). Catalysed by adenylosuccinate lyase: purB (ACMX9P_08850).
3. AMP <=> ADP. Reaction R00127 or R00333.
4. ADP <=> ATP. ATP + NDP <=> ADP + Nucleoside triphosphate (R00331, EC 2.7.4.6). Catalysed by nucleoside-diphosphate kinase: ndk.

Reaction sequence 3
1. ADP => dADP. dADP + Thioredoxin disulfide + H2O <=> Thioredoxin + ADP (R02017, EC 1.17.4.1). Catalysed by ribonucleoside-diphosphate reductase alpha chain: nrdE.
2. dADP <=> dATP. ATP + dADP <=> ADP + dATP (R01137, EC 2.7.4.6). Catalysed by nucleoside-diphosphate kinase: ndk.
3. New starting compound: GDP => dGDP. dGDP + Thioredoxin disulfide + H2O <=> GDP + Thioredoxin (R02019, EC 1.17.4.1). Catalysed by ribonucleoside-diphosphate reductase alpha chain: nrdE.
4. dGDP <=> dGTP. ATP + dGDP <=> ADP + dGTP (R01857, EC 2.7.4.6). Catalysed by nucleoside-diphosphate kinase: ndk.
5. New starting compound: CDP => dCDP. dCDP + Thioredoxin disulfide + H2O <=> Thioredoxin + CDP (R02024, EC 1.17.4.1). Catalysed by ribonucleoside-diphosphate reductase alpha chain: nrdE.
6. dCDP <=> dCTP. ATP + dCDP <=> ADP + dCTP (R02326, EC 2.7.4.6). Catalysed by nucleoside-diphosphate kinase: ndk.
7. New starting compound: UDP <=> dUDP. Reaction R02018 (nrdE), as in step 1 of reaction sequence 1.
8. dUDP <=> dUTP. Reaction R02331 (ndk), as in step 2 of reaction sequence 1.

Reaction sequence 4 (genes listed for only part of it)
1. UMP <=> UDP. ATP + UMP <=> ADP + UDP (R00158, EC 2.7.4.22). Catalysed by uridylate kinase: pyrH (ACMX9P_04585).
2. UDP <=> UTP. ATP + UDP <=> ADP + UTP (R00156, EC 2.7.4.6). Catalysed by nucleoside-diphosphate kinase: ndk.
3. UTP => CTP. Reaction R00571 or R00573.
4. CTP <=> CDP. ATP + CDP <=> ADP + CTP (R00570, EC 2.7.4.6). Catalysed by nucleoside-diphosphate kinase: ndk.

Further reactions
* GDP <=> GTP. ATP + GDP <=> ADP + GTP (R00330, EC 2.7.4.6). Catalysed by nucleoside-diphosphate kinase: ndk.
* Hypoxanthine => IMP. IMP + Diphosphate <=> Hypoxanthine + 5-Phospho-alpha-D-ribose 1-diphosphate (R01132, EC 2.4.2.8). Catalysed by hypoxanthine phosphoribosyltransferase: hpt (ACMX9P_09220).
* dGTP => Deoxyguanosine. dGTP + H2O <=> Deoxyguanosine + Triphosphate (R01856, EC 3.1.5.1). Catalysed by dGTPase: ACMX9P_07590.
* Guanine => GMP. GMP + Diphosphate <=> Guanine + 5-Phospho-alpha-D-ribose 1-diphosphate (R01229, EC 2.4.2.8). Catalysed by hypoxanthine phosphoribosyltransferase: hpt.
* Uracil => UMP. UMP + Diphosphate <=> Uracil + 5-Phospho-alpha-D-ribose 1-diphosphate (R00966, EC 2.4.2.9). Catalysed by uracil phosphoribosyltransferase: upp (ACMX9P_02140); pyrimidine operon attenuation protein / uracil phosphoribosyltransferase: pyrR (ACMX9P_05345).
* dUMP => dUDP. ATP + dUMP <=> ADP + dUDP (R02098, EC 2.7.4.9). Catalysed by dTMP kinase: ACMX9P_02350.
* dCTP => dUTP. dCTP + H2O <=> dUTP + Ammonia (R02325, EC 3.5.4.13). Catalysed by dCTP deaminase: dcd (ACMX9P_09745).
* Xanthine => Xanthosine 5'-phosphate. Xanthosine 5'-phosphate + Diphosphate <=> Xanthine + 5-Phospho-alpha-D-ribose 1-diphosphate (R02142, EC 2.4.2.8). Catalysed by hypoxanthine phosphoribosyltransferase: hpt.
* dIDP <=> dITP. ATP + dIDP <=> ADP + dITP (R03530, EC 2.7.4.6). Catalysed by nucleoside-diphosphate kinase: ndk.
* IDP <=> ITP. ATP + IDP <=> ADP + ITP (R00722, EC 2.7.4.6). Catalysed by nucleoside-diphosphate kinase: ndk.

This pathway is Nucleotide metabolism - Corynebacterium macclintockiae.
KEGG pathway cmal01232
Class: Pathway map

Modules complete in this genome
* Adenine ribonucleotide biosynthesis, IMP => ADP,ATP (M00049)
* Pyrimidine deoxyribonucleotide biosynthesis, UDP => dTTP (M00938)
